1950381.0 (lanl/friendlyNets): Methane metabolism
Organism: Bacteroidales bacterium UBA1180
4 reactions and 5 genes.
The model file names no subsystems; reactions are grouped by the subsystem or pathway that their identifiers have in BiGG, VMH, KEGG or MetaCyc, so a group may be only a fragment of its pathway.

- D-fructose-6-phosphate + ATP => D-fructose-1,6-bisphosphate + ADP + H+ in the cytosol. ATP:D-fructose-6-phosphate 1-phosphotransferase (EC 2.7.1.11), encoded by MDA3823722.1 or MDA3821417.1 or MDA3822058.1.
- D-fructose-1,6-bisphosphate <=> Glycerone-phosphate + Glyceraldehyde3-phosphate in the cytosol. D-fructose-1,6-bisphosphate D-glyceraldehyde-3-phosphate-lyase (glycerone-phosphate-forming) (EC 4.1.2.13), encoded by MDA3823259.1.
- Phosphoenolpyruvate + Sulfite => (2R)-Phosphosulfolactate in the cytosol. (2R)-O-phospho-3-sulfolactate sulfo-lyase (EC 4.4.1.19), encoded by MDA3821721.1.
- Formaldehyde + GSH <=> S-(Hydroxymethyl)glutathione in the cytosol. S-(hydroxymethyl)glutathione synthase (EC 4.4.1.22), no gene assigned.